One subsystem of SRR9206106.asm1 (Gibbons-Lab/2021_microbiome_course_data), a genome-scale metabolic model of an organism or community that the file does not name: 3 reactions and 1 gene.
The model file names no subsystems; reactions are grouped by the subsystem or pathway that their identifiers have in BiGG, VMH, KEGG or MetaCyc, so a group may be only a fragment of its pathway.

- 2-Oxoglutarate + Beta-Alanine <=> L-Glutamate + Malonate semialdehyde in the cytosol. 3-Aminopropanoate 2-oxoglutarate aminotransferase, no gene assigned.
- L-Aspartate + H+ => L-Alanine + CO2 in the cytosol. Aspartate 4-decarboxylase (EC 4.1.1.12), encoded by k141_92_233.
- Pyruvate + L-Serine => L-Alanine + Hydroxypyruvate in the cytosol. Serine-pyruvate aminotransferase (EC 2.6.1.51), no gene assigned.

Subsystem: Alanine, aspartate and glutamate metabolism